# Metabolic pathways - Flavobacterium arcticum (part 5 of 5)
KEGG pathway fat01100
Organism: Flavobacterium arcticum (Prokaryotes > Bacteria > Bacteroidota > Flavobacterium)
Genes are placed on KEGG's reference pathway by orthology. The organism may not use every step.

[Further reactions]
UDP-N-acetylmuramoyl-L-alanyl-D-glutamyl-6-carboxy-L-lysyl-D-alanyl-D-alanine <=> Undecaprenyl-diphospho-N-acetylmuramoyl-L-alanyl-D-glutamyl-meso-2,6-diaminopimeloyl-D-alanyl-D-alanine. UDP-N-acetylmuramoyl-L-alanyl-D-glutamyl-6-carboxy-L-lysyl-D-alanyl-D-alanine + di-trans,poly-cis-Undecaprenyl phosphate <=> UMP + Undecaprenyl-diphospho-N-acetylmuramoyl-L-alanyl-D-glutamyl-meso-2,6-diaminopimeloyl-D-alanyl-D-alanine (R05630, EC 2.7.8.13). Catalysed by phospho-N-acetylmuramoyl-pentapeptide-transferase: DVK85_08385.
Undecaprenyl-diphospho-N-acetylmuramoyl-L-alanyl-D-glutamyl-meso-2,6-diaminopimeloyl-D-alanyl-D-alanine <=> Undecaprenyl-diphospho-N-acetylmuramoyl-(N-acetylglucosamine)-L-alanyl-D-glutamyl-meso-2,6-diaminopimeloyl-D-alanyl-D-alanine. Undecaprenyl-diphospho-N-acetylmuramoyl-L-alanyl-D-glutamyl-meso-2,6-diaminopimeloyl-D-alanyl-D-alanine + UDP-N-acetyl-alpha-D-glucosamine <=> Undecaprenyl-diphospho-N-acetylmuramoyl-(N-acetylglucosamine)-L-alanyl-D-glutamyl-meso-2,6-diaminopimeloyl-D-alanyl-D-alanine + UDP (R05032, EC 2.4.1.227). Catalysed by UDP-N-acetylglucosamine--N-acetylmuramyl-(pentapeptide) pyrophosphoryl-undecaprenol N-acetylglucosamine transferase: murG (DVK85_08400).
alpha,alpha-Trehalose <=> D-Glucose. alpha,alpha-Trehalose + H2O <=> 2 D-Glucose (R00010, EC 3.2.1.28). Catalysed by alpha,alpha-trehalase: DVK85_01935.
UDP-glucose <=> alpha,alpha'-Trehalose 6-phosphate. UDP-glucose + alpha-D-Glucose 6-phosphate <=> UDP + alpha,alpha'-Trehalose 6-phosphate (R02737, EC 2.4.1.15). Catalysed by trehalose 6-phosphate synthase/phosphatase: DVK85_10150.
alpha,alpha'-Trehalose 6-phosphate <=> alpha,alpha-Trehalose. alpha,alpha'-Trehalose 6-phosphate + H2O <=> alpha,alpha-Trehalose + Orthophosphate (R02778, EC 3.1.3.12). Catalysed by trehalose 6-phosphate synthase/phosphatase: DVK85_10150.
Cellobiose <=> D-Glucose. Cellobiose + H2O <=> 2 D-Glucose (R00306, EC 3.2.1.21). Catalysed by beta-glucosidase: DVK85_01125, DVK85_03645, DVK85_11735.
Cellulose <=> Cellodextrin. Cellulose + H2O <=> Cellulose + Cellodextrin (R11307, EC 3.2.1.4). Catalysed by endoglucanase: DVK85_01130.
Cellodextrin <=> Cellobiose. Cellodextrin + (n-2) H2O <=> (n-2) D-Glucose + Cellobiose (R02887, EC 3.2.1.21). Catalysed by beta-glucosidase: DVK85_01125, DVK85_03645, DVK85_11735.
Cellodextrin <=> Cellobiose (R11308, EC 3.2.1.4). Catalysed by endoglucanase: DVK85_01130.
beta-D-Glucoside <=> D-Glucose. beta-D-Glucoside + H2O <=> D-Glucose + ROH (R03527, EC 3.2.1.21). Catalysed by beta-glucosidase: DVK85_01125, DVK85_03645, DVK85_11735.
3-Indoleacetonitrile <=> Indole-3-acetate. 3-Indoleacetonitrile + 2 H2O <=> Indole-3-acetate + Ammonia (R03093, EC 3.5.5.1). Catalysed by nitrilase: DVK85_10690.
4-Hydroxybenzoyl-CoA <=> 4-Hydroxybenzoate. 4-Hydroxybenzoyl-CoA + H2O <=> 4-Hydroxybenzoate + CoA (R01301, EC 3.1.2.23). Catalysed by 4-hydroxybenzoyl-CoA thioesterase: DVK85_10685.
L-Formylkynurenine <=> Formylanthranilate. L-Formylkynurenine + H2O <=> Formylanthranilate + L-Alanine (R03936, EC 3.7.1.3). Catalysed by kynureninase: kynU.
Anthranilate <=> L-Kynurenine. L-Kynurenine + H2O <=> Anthranilate + L-Alanine (R00987, EC 3.7.1.3). Catalysed by kynureninase: kynU.
3-Hydroxyanthranilate <=> Cinnavalininate. 2 3-Hydroxyanthranilate + 4 Oxygen <=> Cinnavalininate + 2 Superoxide + 2 Hydrogen peroxide + 2 H+ (R02670, EC 1.11.1.6). Catalysed by catalase: DVK85_12480.
Nicotinate D-ribonucleotide <=> Nicotinate D-ribonucleoside. Nicotinate D-ribonucleotide + H2O <=> Nicotinate D-ribonucleoside + Orthophosphate (R03346, EC 3.1.3.5). Catalysed by 5'-nucleotidase: DVK85_08805; 5'/3'-nucleotidase: DVK85_03515.
Nicotinate D-ribonucleoside <=> Nicotinate. Nicotinate D-ribonucleoside + Orthophosphate <=> Nicotinate + alpha-D-Ribose 1-phosphate + H+ (R02295, EC 2.4.2.1). Catalysed by purine-nucleoside phosphorylase: DVK85_00115.
NAD+ <=> NADP+. ATP + NAD+ <=> ADP + NADP+ (R00104, EC 2.7.1.23). Catalysed by NAD+ kinase: DVK85_07880.
dGDP <=> dGTP. dGTP + Pyruvate <=> dGDP + Phosphoenolpyruvate (R01858, EC 2.7.1.40). Catalysed by pyruvate kinase: pyk.
dGDP <=> dGMP. ATP + dGMP <=> ADP + dGDP (R02090, EC 2.7.4.8). Catalysed by guanylate kinase: DVK85_06545.
dCDP <=> dCMP. ATP + dCMP <=> ADP + dCDP (R01665, EC 2.7.4.25). Catalysed by CMP/dCMP kinase: DVK85_08635.
4-Methyl-2-oxopentanoate <=> L-Leucine. L-Leucine + H2O + NAD+ <=> 4-Methyl-2-oxopentanoate + Ammonia + NADH + H+ (R01088, EC 1.4.1.9). Catalysed by leucine dehydrogenase: DVK85_10585.
Links Enzyme N6-(lipoyl)lysine + 4-Methyl-2-oxopentanoate and [Dihydrolipoyllysine-residue (2-methylpropanoyl)transferase] S-(3-methylbutanoyl)dihydrolipoyllysine. 4-Methyl-2-oxopentanoate + Enzyme N6-(lipoyl)lysine <=> [Dihydrolipoyllysine-residue (2-methylpropanoyl)transferase] S-(3-methylbutanoyl)dihydrolipoyllysine + CO2 (R01702, EC 1.2.4.4). Catalysed by 2-oxoisovalerate dehydrogenase E1 component: DVK85_10910.
1,4-beta-D-Mannan <=> D-Mannose. 1,4-beta-D-Mannan + (n-1) H2O <=> n D-Mannose (R01332, EC 3.2.1.78). Catalysed by mannan endo-1,4-beta-mannosidase: DVK85_01160, DVK85_01180; mannan endo-1,4-beta-mannosidase: DVK85_01185.
L-Alanine <=> Pyruvate. L-Alanine + NAD+ + H2O <=> Pyruvate + Ammonia + NADH + H+ (R00396, EC 1.4.1.1). Catalysed by alanine dehydrogenase: ald (DVK85_07690), DVK85_10315.
L-Alanine <=> D-Alanine (R00401, EC 5.1.1.1). Catalysed by alanine racemase: alr (DVK85_02080); Alr-MurF fusion protein: DVK85_04915.
Pyridoxal phosphate <=> Pyridoxamine phosphate. Pyridoxamine phosphate + H2O + Oxygen <=> Pyridoxal phosphate + Ammonia + Hydrogen peroxide (R00277, EC 1.4.3.5). Catalysed by pyridoxamine 5'-phosphate oxidase: pdxH.
Thymidine <=> dTMP. ATP + Thymidine <=> ADP + dTMP (R01567, EC 2.7.1.21). Catalysed by thymidine kinase: DVK85_04925.
dTTP <=> dTMP. dTTP + H2O <=> dTMP + Diphosphate (R11323, EC 3.6.1.-). Catalysed by nucleoside triphosphate pyrophosphatase: maf.
Thymidine <=> dTMP. dTMP + H2O <=> Thymidine + Orthophosphate (R01569, EC 3.1.3.5). Catalysed by 5'-nucleotidase: DVK85_08805; 5'/3'-nucleotidase: DVK85_03515.
7,8-Diaminononanoate <=> 8-Amino-7-(carboxyamino)nonanoate. 7,8-Diaminononanoate + CO2 <=> 8-Amino-7-(carboxyamino)nonanoate (R12933, EC 6.3.3.3). Catalysed by dethiobiotin synthetase: bioD.
3-Hydroxypimeloyl-CoA <=> 3-Oxopimeloyl-CoA. 3-Hydroxypimeloyl-CoA + NAD+ <=> 3-Oxopimeloyl-CoA + NADH + H+ (R05305, EC 1.1.1.35). Catalysed by 3-hydroxyacyl-CoA dehydrogenase: DVK85_12720.
3-Oxopimeloyl-CoA <=> Glutaryl-CoA. 3-Oxopimeloyl-CoA + CoA <=> Glutaryl-CoA + Acetyl-CoA (R05586, EC 2.3.1.16). Catalysed by acetyl-CoA acyltransferase: DVK85_12725.
Biotin <=> Biotinyl-5'-AMP. ATP + Biotin <=> Diphosphate + Biotinyl-5'-AMP (R01074, EC 6.3.4.15). Catalysed by BirA family transcriptional regulator, biotin operon repressor / biotin---[acetyl-CoA-carboxylase] ligase: DVK85_11975.
Biotinyl-5'-AMP <=> Holo-[carboxylase]. Biotinyl-5'-AMP + Apo-[carboxylase] <=> AMP + Holo-[carboxylase] (R05145, EC 6.3.4.15). Catalysed by BirA family transcriptional regulator, biotin operon repressor / biotin---[acetyl-CoA-carboxylase] ligase: DVK85_11975.
HCO3- <=> CO2. HCO3- + H+ <=> CO2 + H2O (R10092, EC 4.2.1.1). Catalysed by carbonic anhydrase: DVK85_00620, DVK85_12750.
Starch <=> alpha-D-Glucose. Starch + H2O <=> D-Glucose + Starch (R01790, EC 3.2.1.3). Catalysed by glucan 1,4-alpha-glucosidase: DVK85_11820.
Starch <=> Dextrin. Starch <=> Dextrin + Maltose (R02112, EC 3.2.1.1). Catalysed by alpha-amylase: DVK85_00580, DVK85_00800, DVK85_07720, DVK85_07775.
Maltodextrin <=> Maltose. Maltodextrin + H2O <=> Maltose (R11262, EC 3.2.1.1). Catalysed by alpha-amylase: DVK85_00580, DVK85_00800, DVK85_07720, DVK85_07775.
Maltose <=> D-Glucose. Maltose + Orthophosphate <=> D-Glucose + beta-D-Glucose 1-phosphate (R01555, EC 2.4.1.8). Catalysed by maltose phosphorylase: DVK85_07760.
Tetrahydrobiopterin <=> 4a-Hydroxytetrahydrobiopterin. L-Phenylalanine + Tetrahydrobiopterin + Oxygen <=> L-Tyrosine + 4a-Hydroxytetrahydrobiopterin (R07211, EC 1.14.16.1). Catalysed by phenylalanine-4-hydroxylase: DVK85_02935.
Tetrahydrobiopterin <=> 7,8-Dihydrobiopterin. Tetrahydrobiopterin + NADP+ <=> 7,8-Dihydrobiopterin + NADPH + H+ (R11765, EC 1.5.1.3). Catalysed by dihydrofolate reductase: DVK85_03410.
Naringenin <=> Naringenin 7-O-beta-D-glucoside. Naringenin 7-O-beta-D-glucoside + H2O <=> Naringenin + beta-D-Glucose (R13081, EC 3.2.1.21). Catalysed by beta-glucosidase: DVK85_01125, DVK85_03645, DVK85_11735.
(S)-4-Hydroxymandelonitrile <=> Dhurrin. Dhurrin + H2O <=> (S)-4-Hydroxymandelonitrile + beta-D-Glucose (R10035, EC 3.2.1.21). Catalysed by beta-glucosidase: DVK85_01125, DVK85_03645, DVK85_11735.
Propanoate <=> Propanoyl-CoA. ATP + Propanoate + CoA <=> AMP + Diphosphate + Propanoyl-CoA (R00925, EC 6.2.1.1). Catalysed by acetyl-CoA synthetase: acs.
D-Tagatose 6-phosphate <=> D-Tagatose 1,6-bisphosphate. D-Tagatose 6-phosphate + ATP <=> D-Tagatose 1,6-bisphosphate + ADP (R03236, EC 2.7.1.11). Catalysed by 6-phosphofructokinase 1: pfkA; 6-phosphofructokinase 2: DVK85_13295.
D-Tagatose 6-phosphate <=> D-Tagatose 1,6-bisphosphate. CTP + D-Tagatose 6-phosphate <=> CDP + D-Tagatose 1,6-bisphosphate (R03237, EC 2.7.1.11). Catalysed by 6-phosphofructokinase 1: pfkA; 6-phosphofructokinase 2: DVK85_13295.
D-Tagatose 6-phosphate <=> D-Tagatose 1,6-bisphosphate. UTP + D-Tagatose 6-phosphate <=> UDP + D-Tagatose 1,6-bisphosphate (R03238, EC 2.7.1.11). Catalysed by 6-phosphofructokinase 1: pfkA; 6-phosphofructokinase 2: DVK85_13295.
D-Tagatose 6-phosphate <=> D-Tagatose 1,6-bisphosphate. ITP + D-Tagatose 6-phosphate <=> IDP + D-Tagatose 1,6-bisphosphate (R03239, EC 2.7.1.11). Catalysed by 6-phosphofructokinase 1: pfkA; 6-phosphofructokinase 2: DVK85_13295.
Agmatine <=> N-Carbamoylputrescine. Agmatine + H2O <=> N-Carbamoylputrescine + Ammonia (R01416, EC 3.5.3.12). Catalysed by agmatine deiminase: DVK85_09615.
N-Carbamoylputrescine <=> Putrescine. N-Carbamoylputrescine + H2O <=> Putrescine + CO2 + Ammonia (R01152, EC 3.5.1.53). Catalysed by N-carbamoylputrescine amidase: DVK85_09620.
Putrescine <=> N-Acetylputrescine. Acetyl-CoA + Putrescine <=> CoA + N-Acetylputrescine (R01154, EC 2.3.1.57). Catalysed by diamine N-acetyltransferase: DVK85_00500.
3,4-Dihydroxymandelaldehyde <=> 3,4-Dihydroxyphenylethyleneglycol. 3,4-Dihydroxyphenylethyleneglycol + NAD+ <=> 3,4-Dihydroxymandelaldehyde + NADH + H+ (R04880, EC 1.1.1.1). Catalysed by alcohol dehydrogenase, propanol-preferring: DVK85_11585.
L-Glutamate 5-semialdehyde <=> L-Glutamate. L-Glutamate 5-semialdehyde + NAD+ + H2O <=> L-Glutamate + NADH + H+ (R00245, EC 1.2.1.88). Catalysed by 1-pyrroline-5-carboxylate dehydrogenase: pruA.
3'-Phosphoadenylyl sulfate <=> Adenylyl sulfate. 3'-Phosphoadenylyl sulfate + H2O <=> Adenylyl sulfate + Orthophosphate (R00508, EC 3.1.3.7). Catalysed by 3'(2'), 5'-bisphosphate nucleotidase: cysQ (DVK85_02555); bifunctional oligoribonuclease and PAP phosphatase NrnA: DVK85_12905.
Raffinose <=> Sucrose. Raffinose + H2O <=> D-Galactose + Sucrose (R01103, EC 3.2.1.22). Catalysed by alpha-galactosidase: DVK85_01135.
Melibiose <=> D-Glucose. Melibiose + H2O <=> D-Galactose + D-Glucose (R01101, EC 3.2.1.22). Catalysed by alpha-galactosidase: DVK85_01135.
D-Gal alpha 1->6D-Gal alpha 1->6D-Glucose <=> D-Galactose. D-Gal alpha 1->6D-Gal alpha 1->6D-Glucose + H2O <=> D-Galactose + Melibiose (R05549, EC 3.2.1.22). Catalysed by alpha-galactosidase: DVK85_01135.
Raffinose <=> Stachyose. Stachyose + H2O <=> Raffinose + D-Galactose (R03634, EC 3.2.1.22). Catalysed by alpha-galactosidase: DVK85_01135.
sn-Glycerol 3-phosphate <=> Glycerone phosphate. sn-Glycerol 3-phosphate + NAD+ <=> Glycerone phosphate + NADH + H+ (R00842, EC 1.1.1.94). Catalysed by glycerol-3-phosphate dehydrogenase (NAD(P)+): DVK85_06565.
sn-Glycerol 3-phosphate <=> Glycerone phosphate. sn-Glycerol 3-phosphate + NADP+ <=> Glycerone phosphate + NADPH + H+ (R00844, EC 1.1.1.94). Catalysed by glycerol-3-phosphate dehydrogenase (NAD(P)+): DVK85_06565.
1-Organyl-2-lyso-sn-glycero-3-phosphocholine <=> 1-Radyl-2-acyl-sn-glycero-3-phosphocholine. 1-Radyl-2-acyl-sn-glycero-3-phosphocholine + H2O <=> 1-Organyl-2-lyso-sn-glycero-3-phosphocholine + Carboxylate (R07387, EC 3.1.1.4). Catalysed by phospholipase A1/A2: DVK85_11215.
1,2-Diacyl-sn-glycerol <=> Phosphatidate. ATP + 1,2-Diacyl-sn-glycerol <=> ADP + Phosphatidate (R02240, EC 2.7.1.107). Catalysed by diacylglycerol kinase (ATP): DVK85_09730; diacylglycerol kinase (ATP): DVK85_02965.
N-Acetyl-D-glucosamine 6-phosphate <=> N-Acetylmuramic acid 6-phosphate. (R)-Lactate + N-Acetyl-D-glucosamine 6-phosphate <=> N-Acetylmuramic acid 6-phosphate + H2O (R08555, EC 4.2.1.126). Catalysed by N-acetylmuramic acid 6-phosphate etherase: murQ (DVK85_11090).
1-Aminocyclopropane-1-carboxylate <=> 2-Oxobutanoate. 1-Aminocyclopropane-1-carboxylate + H2O <=> 2-Oxobutanoate + Ammonia (R00997, EC 3.5.99.7). Catalysed by 1-aminocyclopropane-1-carboxylate deaminase: DVK85_00935.
Lactosylceramide <=> Globotriaosylceramide. H2O + Globotriaosylceramide <=> D-Galactose + Lactosylceramide (R05961, EC 3.2.1.22). Catalysed by alpha-galactosidase: DVK85_01135.
D-Glucose 6-phosphate <=> D-Fructose 6-phosphate (R00771, EC 5.3.1.9). Catalysed by glucose-6-phosphate isomerase: DVK85_06870.
Cys-Gly <=> Glycine + L-Cysteine. Cys-Gly + H2O <=> L-Cysteine + Glycine (R00899, EC 3.4.11.2, 3.4.13.-). Catalysed by aminopeptidase N: DVK85_11210; dipeptidase D: DVK85_12550.
R-S-Cysteinylglycine <=> S-Substituted L-cysteine. R-S-Cysteinylglycine + H2O <=> S-Substituted L-cysteine + Glycine (R04951, EC 3.4.11.2, 3.4.13.-). Catalysed by aminopeptidase N: DVK85_11210; dipeptidase D: DVK85_12550.
Glutathione disulfide <=> Glutathione. Hydrogen peroxide + 2 Glutathione <=> Glutathione disulfide + 2 H2O (R00274, EC 1.11.1.9). Catalysed by glutathione peroxidase: DVK85_10770.
L-Asparagine <=> L-Aspartate. L-Asparagine + H2O <=> L-Aspartate + Ammonia (R00485, EC 3.5.1.1). Catalysed by L-asparaginase: DVK85_04305.
Nitrile <=> Ammonia. Nitrile + 2 H2O <=> Carboxylate + Ammonia (R00540, EC 3.5.5.1). Catalysed by nitrilase: DVK85_10690.
ITP <=> IMP. ITP + H2O <=> IMP + Diphosphate (R00720, EC 3.6.1.66). Catalysed by XTP/dITP diphosphohydrolase: DVK85_10490.
ITP <=> IDP. ATP + IDP <=> ADP + ITP (R00722, EC 2.7.4.6). Catalysed by nucleoside-diphosphate kinase: DVK85_00155.
Ethanol <=> Acetaldehyde. Ethanol + NAD+ <=> Acetaldehyde + NADH + H+ (R00754, EC 1.1.1.1). Catalysed by alcohol dehydrogenase, propanol-preferring: DVK85_11585.
Dolichyl phosphate D-mannose <=> GDP-mannose + Dolichyl phosphate. GDP-mannose + Dolichyl phosphate <=> GDP + Dolichyl phosphate D-mannose (R01009, EC 2.4.1.83). Catalysed by dolichol-phosphate mannosyltransferase: DVK85_04130.
2-Oxosuccinamate <=> Oxaloacetate. 2-Oxosuccinamate + H2O <=> Oxaloacetate + Ammonia (R00348, EC 3.5.1.3). Catalysed by omega-amidase: DVK85_07130.
Acyl-[acyl-carrier protein] <=> trans-2,3-Dehydroacyl-[acyl-carrier protein]. Acyl-[acyl-carrier protein] + NADP+ <=> trans-2,3-Dehydroacyl-[acyl-carrier protein] + NADPH + H+ (R01404, EC 1.3.1.10). Catalysed by enoyl-[acyl-carrier protein] reductase I: DVK85_08855.
1,4-beta-D-Xylan <=> D-Xylose. D-Xylose + 1,4-beta-D-Xylan <=> 1,4-beta-D-Xylan + H2O (R01433, EC 3.2.1.37). Catalysed by xylan 1,4-beta-xylosidase: DVK85_03650.
Cob(I)alamin <=> Cobamide coenzyme. ATP + Cob(I)alamin <=> Triphosphate + Cobamide coenzyme (R01492, EC 2.5.1.17). Catalysed by cob(I)alamin adenosyltransferase: DVK85_00265.
Deoxycytidine <=> dCMP. dCMP + H2O <=> Deoxycytidine + Orthophosphate (R01664, EC 3.1.3.5). Catalysed by 5'-nucleotidase: DVK85_08805; 5'/3'-nucleotidase: DVK85_03515.
Deoxycytidine <=> dCMP. ATP + Deoxycytidine <=> ADP + dCMP (R01666, EC 2.7.1.74). Catalysed by deoxyadenosine/deoxycytidine kinase: DVK85_03350.
Pyridoxal <=> Pyridoxamine. Pyridoxamine + H2O + Oxygen <=> Pyridoxal + Ammonia + Hydrogen peroxide (R01710, EC 1.4.3.5). Catalysed by pyridoxamine 5'-phosphate oxidase: pdxH.
Pyridoxal <=> Pyridoxine. Pyridoxine + Oxygen <=> Pyridoxal + Hydrogen peroxide (R01711, EC 1.4.3.5). Catalysed by pyridoxamine 5'-phosphate oxidase: pdxH.
(R)-S-Lactoylglutathione <=> (R)-Lactate. (R)-S-Lactoylglutathione + H2O <=> Glutathione + (R)-Lactate (R01736, EC 3.1.2.6). Catalysed by hydroxyacylglutathione hydrolase: DVK85_09605, DVK85_11650.
Arachidonate <=> Phosphatidylcholine. Phosphatidylcholine + H2O <=> 1-Acyl-sn-glycero-3-phosphocholine + Arachidonate (R01317, EC 3.1.1.4). Catalysed by phospholipase A1/A2: DVK85_11215.
Nicotinamide-beta-riboside <=> Nicotinamide. Nicotinamide-beta-riboside + Orthophosphate <=> Nicotinamide + alpha-D-Ribose 1-phosphate (R02294, EC 2.4.2.1). Catalysed by purine-nucleoside phosphorylase: DVK85_00115.
Nicotinamide-beta-riboside <=> Nicotinamide D-ribonucleotide. Nicotinamide D-ribonucleotide + H2O <=> Nicotinamide-beta-riboside + Orthophosphate (R02323, EC 3.1.3.5). Catalysed by 5'-nucleotidase: DVK85_08805; 5'/3'-nucleotidase: DVK85_03515.
Nicotinamide D-ribonucleotide <=> NAD+. ATP + Nicotinamide D-ribonucleotide <=> Diphosphate + NAD+ (R00137, EC 2.7.7.18). Catalysed by nicotinate-nucleotide adenylyltransferase: DVK85_06555.
Deoxycytidine <=> Deoxyuridine. Deoxycytidine + H2O <=> Deoxyuridine + Ammonia (R02485, EC 3.5.4.5). Catalysed by cytidine deaminase: cdd.
Deoxyuridine <=> dUMP. ATP + Deoxyuridine <=> ADP + dUMP (R02099, EC 2.7.1.21). Catalysed by thymidine kinase: DVK85_04925.
Deoxyuridine <=> dUMP. dUMP + H2O <=> Deoxyuridine + Orthophosphate (R02102, EC 3.1.3.5). Catalysed by 5'-nucleotidase: DVK85_08805; 5'/3'-nucleotidase: DVK85_03515.
Deoxyuridine <=> Uracil. Deoxyuridine + Orthophosphate <=> Uracil + 2-Deoxy-D-ribose 1-phosphate (R02484, EC 2.4.2.3, 2.4.2.1). Catalysed by uridine phosphorylase: DVK85_10930; purine-nucleoside phosphorylase: DVK85_00115.
beta-D-Fructose 6-phosphate <=> alpha-D-Glucose 6-phosphate. alpha-D-Glucose 6-phosphate <=> beta-D-Fructose 6-phosphate (R02740, EC 5.3.1.9). Catalysed by glucose-6-phosphate isomerase: DVK85_06870.
2-Deoxy-D-ribose 5-phosphate <=> D-Glyceraldehyde 3-phosphate. 2-Deoxy-D-ribose 5-phosphate <=> D-Glyceraldehyde 3-phosphate + Acetaldehyde (R01066, EC 4.1.2.4). Catalysed by deoxyribose-phosphate aldolase: deoC (DVK85_03740).
3-Oxoacyl-[acyl-carrier protein] <=> (3R)-3-Hydroxyacyl-[acyl-carrier protein]. (3R)-3-Hydroxyacyl-[acyl-carrier protein] + NADP+ <=> 3-Oxoacyl-[acyl-carrier protein] + NADPH + H+ (R02767, EC 1.1.1.100). Catalysed by 3-oxoacyl-[acyl-carrier protein] reductase: fabG, DVK85_12260.
(3R)-3-Hydroxyacyl-[acyl-carrier protein] <=> trans-2,3-Dehydroacyl-[acyl-carrier protein]. (3R)-3-Hydroxyacyl-[acyl-carrier protein] <=> trans-2,3-Dehydroacyl-[acyl-carrier protein] + H2O (R10208, EC 4.2.1.59). Catalysed by UDP-3-O-[3-hydroxymyristoyl] N-acetylglucosamine deacetylase / 3-hydroxyacyl-[acyl-carrier-protein] dehydratase: DVK85_10290.
UDP-N-acetylmuramoyl-L-alanine <=> UDP-N-acetylmuramoyl-L-alanyl-D-glutamate. ATP + UDP-N-acetylmuramoyl-L-alanine + D-Glutamate <=> ADP + Orthophosphate + UDP-N-acetylmuramoyl-L-alanyl-D-glutamate (R02783, EC 6.3.2.9). Catalysed by UDP-N-acetylmuramoylalanine--D-glutamate ligase: DVK85_08390.
UDP-N-acetylmuramoyl-L-alanyl-gamma-D-glutamyl-L-lysine <=> UDPMurNAc(oyl-L-Ala-D-gamma-Glu-L-Lys-D-Ala-D-Ala). ATP + UDP-N-acetylmuramoyl-L-alanyl-gamma-D-glutamyl-L-lysine + D-Alanyl-D-alanine <=> ADP + Orthophosphate + UDPMurNAc(oyl-L-Ala-D-gamma-Glu-L-Lys-D-Ala-D-Ala) (R04573, EC 6.3.2.10). Catalysed by Alr-MurF fusion protein: DVK85_04915; UDP-N-acetylmuramoyl-tripeptide--D-alanyl-D-alanine ligase: murF.
UDPMurNAc(oyl-L-Ala-D-gamma-Glu-L-Lys-D-Ala-D-Ala) <=> MurAc(oyl-L-Ala-D-gamma-Glu-L-Lys-D-Ala-D-Ala)-diphospho-undecaprenol. UDPMurNAc(oyl-L-Ala-D-gamma-Glu-L-Lys-D-Ala-D-Ala) + di-trans,poly-cis-Undecaprenyl phosphate <=> UMP + MurAc(oyl-L-Ala-D-gamma-Glu-L-Lys-D-Ala-D-Ala)-diphospho-undecaprenol (R05629, EC 2.7.8.13). Catalysed by phospho-N-acetylmuramoyl-pentapeptide-transferase: DVK85_08385.
MurAc(oyl-L-Ala-D-gamma-Glu-L-Lys-D-Ala-D-Ala)-diphospho-undecaprenol <=> Undecaprenyl-diphospho-N-acetylmuramoyl-(N-acetylglucosamine)-L-alanyl-gamma-D-glutamyl-L-lysyl-D-alanyl-D-alanine. MurAc(oyl-L-Ala-D-gamma-Glu-L-Lys-D-Ala-D-Ala)-diphospho-undecaprenol + UDP-N-acetyl-alpha-D-glucosamine <=> Undecaprenyl-diphospho-N-acetylmuramoyl-(N-acetylglucosamine)-L-alanyl-gamma-D-glutamyl-L-lysyl-D-alanyl-D-alanine + UDP (R05662, EC 2.4.1.227). Catalysed by UDP-N-acetylglucosamine--N-acetylmuramyl-(pentapeptide) pyrophosphoryl-undecaprenol N-acetylglucosamine transferase: murG.
XTP <=> Xanthosine 5'-phosphate. XTP + H2O <=> Xanthosine 5'-phosphate + Diphosphate (R02720, EC 3.6.1.66). Catalysed by XTP/dITP diphosphohydrolase: DVK85_10490.
Pantetheine <=> Pantetheine 4'-phosphate. ATP + Pantetheine <=> ADP + Pantetheine 4'-phosphate (R02971, EC 2.7.1.33). Catalysed by type III pantothenate kinase: DVK85_03600.
UDP-N-acetylmuramoyl-L-alanine <=> UDP-N-acetylmuramate. ATP + UDP-N-acetylmuramate + L-Alanine <=> ADP + Orthophosphate + UDP-N-acetylmuramoyl-L-alanine (R03193, EC 6.3.2.8). Catalysed by UDP-N-acetylmuramate--alanine ligase: DVK85_08405.
3'-AMP <=> Adenosine. 3'-AMP + H2O <=> Adenosine + Orthophosphate (R01562, EC 3.1.3.6). Catalysed by 5'/3'-nucleotidase: DVK85_03515.
3'-UMP <=> Uridine. 3'-UMP + H2O <=> Uridine + Orthophosphate (R01877, EC 3.1.3.6). Catalysed by 5'/3'-nucleotidase: DVK85_03515.
Carbamate <=> Carbamoyl phosphate. ATP + Carbamate <=> ADP + Carbamoyl phosphate (R01395, EC 6.3.5.5). Catalysed by carbamoyl-phosphate synthase large subunit: DVK85_13150; carbamoyl-phosphate synthase small subunit: DVK85_02660.
D-Allose 6-phosphate <=> D-Allulose 6-phosphate (R09030, EC 5.3.1.6). Catalysed by ribose 5-phosphate isomerase B: rpiB.
L-Selenocysteine <=> L-Alanine + Hydrogen selenide. L-Selenocysteine + Reduced acceptor <=> Hydrogen selenide + L-Alanine + Acceptor (R03599, EC 4.4.1.16). Catalysed by cysteine desulfurase / selenocysteine lyase: DVK85_05005.
Linoleate <=> Phosphatidylcholine. Phosphatidylcholine + H2O <=> 1-Acyl-sn-glycero-3-phosphocholine + Linoleate (R07064, EC 3.1.1.4). Catalysed by phospholipase A1/A2: DVK85_11215.
Glutaminyl-tRNA <=> L-Glutamine. ATP + L-Glutamine + tRNA(Gln) <=> AMP + Diphosphate + Glutaminyl-tRNA (R03652, EC 6.1.1.18). Catalysed by glutaminyl-tRNA synthetase: DVK85_05230.
3'-CMP <=> Cytidine. 3'-CMP + H2O <=> Cytidine + Orthophosphate (R02370, EC 3.1.3.6). Catalysed by 5'/3'-nucleotidase: DVK85_03515.
alpha-D-Galactosyl-(1->4)-beta-D-galactosyl-(1->4)-beta-D-glucosyl-(1<->1)-ceramide <=> Lactosylceramide. alpha-D-Galactosyl-(1->4)-beta-D-galactosyl-(1->4)-beta-D-glucosyl-(1<->1)-ceramide + H2O <=> D-Galactose + Lactosylceramide (R03618, EC 3.2.1.22). Catalysed by alpha-galactosidase: DVK85_01135.
L-Selenocystathionine <=> Selenohomocysteine. L-Selenocystathionine + H2O <=> Selenohomocysteine + Ammonia + Pyruvate (R04941, EC 4.4.1.13). Catalysed by cysteine-S-conjugate beta-lyase: DVK85_06580.
Selenohomocysteine <=> L-Selenomethionine. Selenohomocysteine + 5-Methyltetrahydropteroyltri-L-glutamate <=> L-Selenomethionine + Tetrahydropteroyltri-L-glutamate (R09365, EC 2.1.1.13). Catalysed by 5-methyltetrahydrofolate--homocysteine methyltransferase: DVK85_03265, DVK85_03270.
L-Selenomethionine <=> Methaneselenol. L-Selenomethionine + H2O <=> Methaneselenol + Ammonia + 2-Oxobutanoate (R04770, EC 4.4.1.11). Catalysed by methionine-gamma-lyase: DVK85_09785.
L-Selenomethionine <=> Selenomethionyl-tRNA(Met). ATP + L-Selenomethionine + tRNA(Met) <=> AMP + Diphosphate + Selenomethionyl-tRNA(Met) (R04773, EC 6.1.1.10). Catalysed by methionyl-tRNA synthetase: DVK85_06340.
Guanosine 3'-phosphate <=> Guanosine. Guanosine 3'-phosphate + H2O <=> Guanosine + Orthophosphate (R02148, EC 3.1.3.6). Catalysed by 5'/3'-nucleotidase: DVK85_03515.
trans-3-Chloroallyl aldehyde <=> trans-3-Chloro-2-propene-1-ol. trans-3-Chloro-2-propene-1-ol + NAD+ <=> trans-3-Chloroallyl aldehyde + NADH + H+ (R05233, EC 1.1.1.1). Catalysed by alcohol dehydrogenase, propanol-preferring: DVK85_11585.
cis-3-Chloroallyl aldehyde <=> cis-3-Chloro-2-propene-1-ol. cis-3-Chloro-2-propene-1-ol + NAD+ <=> cis-3-Chloroallyl aldehyde + NADH + H+ (R05234, EC 1.1.1.1). Catalysed by alcohol dehydrogenase, propanol-preferring: DVK85_11585.
Chloroacetic acid <=> Glycolate. Chloroacetic acid + H2O <=> Glycolate + Hydrochloric acid (R05287, EC 3.8.1.2). Catalysed by 2-haloacid dehalogenase: DVK85_07315.
L-Allothreonine <=> Glycine. L-Allothreonine <=> Glycine + Acetaldehyde (R06171, EC 4.1.2.48). Catalysed by threonine aldolase: DVK85_11555.
(6Z,9Z,12Z)-Octadecatrienoic acid <=> Linoleate. Linoleate + 2 Reduced ferredoxin + Oxygen + 2 H+ <=> (6Z,9Z,12Z)-Octadecatrienoic acid + 2 Oxidized ferredoxin + 2 H2O (R07063, EC 1.14.19.46). Catalysed by sn-1 linoleoyl-lipid 6-desaturase: DVK85_08110.
1-(1-Alkenyl)-sn-glycero-3-phosphoethanolamine <=> O-1-Alk-1-enyl-2-acyl-sn-glycero-3-phosphoethanolamine. O-1-Alk-1-enyl-2-acyl-sn-glycero-3-phosphoethanolamine + H2O <=> 1-(1-Alkenyl)-sn-glycero-3-phosphoethanolamine + Carboxylate (R07379, EC 3.1.1.4). Catalysed by phospholipase A1/A2: DVK85_11215.
Linamarin <=> Acetone cyanohydrin. Linamarin + H2O <=> Acetone cyanohydrin + beta-D-Glucose (R10040, EC 3.2.1.21). Catalysed by beta-glucosidase: DVK85_01125, DVK85_03645, DVK85_11735.
(S)-2-Aminobutanoate <=> 2-Oxobutanoate. (S)-2-Aminobutanoate + 2-Oxoglutarate <=> 2-Oxobutanoate + L-Glutamate (R10991, EC 2.6.1.42). Catalysed by branched-chain amino acid aminotransferase: DVK85_12795, DVK85_13340.
H. pylori KDO2-lipid IVA <=> Stearoyl-KDO2-lipid IVA. Octadecanoyl-[acyl-carrier protein] + H. pylori KDO2-lipid IVA <=> Stearoyl-KDO2-lipid IVA + Acyl-carrier protein (R12193, EC 2.3.1.-). Catalysed by Kdo2-lipid IVA lauroyltransferase/acyltransferase: DVK85_11680.
Daidzin <=> Daidzein. Daidzin + H2O <=> Daidzein + beta-D-Glucose (R13051, EC 3.2.1.21). Catalysed by beta-glucosidase: DVK85_01125, DVK85_03645, DVK85_11735.
Acyl-[acyl-carrier protein] + Malonyl-[acyl-carrier protein] <=> 3-Oxoacyl-[acyl-carrier protein] + CO2 + Acyl-carrier protein (R02768, EC 2.3.1.179). Catalysed by 3-oxoacyl-[acyl-carrier-protein] synthase II: fabF.

[Other genes on the map]
DVK85_01060: cytochrome C oxidase subunit III [K00406]
DVK85_01065: CcoQ/FixQ family Cbb3-type cytochrome c oxidase assembly chaperone [K00407]
atpB (DVK85_05490): ATP synthase F0 subunit A [K02108]
DVK85_05500: F0F1 ATP synthase subunit B [K02109]
atpE (DVK85_05495): ATP synthase F0 subunit C [K02110]
DVK85_05510: F0F1 ATP synthase subunit alpha [K02111; EC 7.1.2.2, 7.2.2.1]
DVK85_05980: F0F1 ATP synthase subunit beta [K02112; EC 7.1.2.2, 7.2.2.1]
atpH (DVK85_05505): ATP synthase F1 subunit delta [K02113]
DVK85_05975: F0F1 ATP synthase subunit epsilon [K02114]
atpG (DVK85_05515): ATP synthase F1 subunit gamma [K02115]
DVK85_03790: cytochrome c oxidase subunit I [K02274; EC 7.1.1.9]
DVK85_03795: cytochrome c oxidase subunit II [K02275; EC 7.1.1.9]
DVK85_03725: cytochrome oxidase subunit III [K02276; EC 7.1.1.9]
DVK85_03730: heme-copper oxidase subunit III [K02276; EC 7.1.1.9]
DVK85_03720: cytochrome C oxidase subunit IV [K02277; EC 7.1.1.9]
DVK85_12360: glycosyltransferase [K02843; EC 2.4.99.24]
DVK85_06285: lipopolysaccharide heptosyltransferase family protein [K02849; EC 2.4.99.25]
DVK85_08375: PASTA domain-containing protein [K03587; EC 3.4.16.4]
DVK85_04860: monofunctional biosynthetic peptidoglycan transglycosylase [K03814; EC 2.4.99.28]
DVK85_10880: NAD(P)/FAD-dependent oxidoreductase [K03885; EC 1.6.5.9]
DVK85_05630: penicillin-binding protein [K05366; EC 2.4.99.28, 3.4.16.4]
pbpC (DVK85_07490): penicillin-binding protein 1C [K05367; EC 2.4.99.28]
mrdA (DVK85_03490): penicillin-binding protein 2 [K05515; EC 3.4.16.4]
DVK85_09895: DoxX family membrane protein [K05908; EC 1.8.5.2]
DVK85_05695: cytochrome C552 [K08738]
ccoN (DVK85_01070): cytochrome-c oxidase, cbb3-type subunit I [K15862; EC 7.1.1.9]

[Modules complete in this genome]
C10-C20 isoprenoid biosynthesis, bacteria (M00364)
Methionine degradation (M00035)
De novo purine biosynthesis, PRPP + glutamine => IMP (M00048)
Guanine ribonucleotide biosynthesis, IMP => GDP,GTP (M00050)
Pyrimidine ribonucleotide biosynthesis, UMP => UDP/UTP,CDP/CTP (M00052)
Cytochrome c oxidase, cbb3-type (M00156)
Deoxyribonucleotide biosynthesis, ADP/GDP/CDP/UDP => dATP/dGTP/dCTP/dUTP (M00053)
beta-Oxidation, acyl-CoA synthesis (M00086)
CMP-KDO biosynthesis, ribulose-5P => CMP-KDO (M00063)
Histidine degradation, histidine => N-formiminoglutamate => glutamate (M00045)
NADH:quinone oxidoreductase, prokaryotes (M00144)
Citrate cycle, first carbon oxidation, oxaloacetate => 2-oxoglutarate (M00010)
Citrate cycle, second carbon oxidation, 2-oxoglutarate => oxaloacetate (M00011)
Glycolysis, core module involving three-carbon compounds (M00002)
Gluconeogenesis, oxaloacetate => fructose-6P (M00003)
PRPP biosynthesis, ribose-5P => PRPP (M00005)
Pentose phosphate pathway, non-oxidative phase, fructose-6P => ribose-5P (M00007)
Citrate cycle (TCA cycle, Krebs cycle) (M00009)
Coenzyme A biosynthesis, pantothenate => CoA (M00120)
Heme biosynthesis, plants and bacteria, glutamate => heme (M00121)
Biotin biosynthesis, pimeloyl-ACP/CoA => biotin (M00123)
Lycopene biosynthesis, geranylgeranyl-PP => lycopene (M00097)
Cytochrome c oxidase, prokaryotes (M00155)
Glycine cleavage system (M00621)
F-type ATPase, prokaryotes and chloroplasts (M00157)
Fatty acid biosynthesis, initiation (M00082)
Fatty acid biosynthesis, elongation (M00083)
CAM (Crassulacean acid metabolism), dark (M00168)
Pyruvate oxidation, pyruvate => acetyl-CoA (M00307)
Phosphatidylethanolamine (PE) biosynthesis, PA => PS => PE (M00093)
dTDP-L-Rha biosynthesis, Glc-1P => dTDP-L-Rha (M00793)
Lipoic acid biosynthesis, plants and bacteria, octanoyl-ACP => dihydrolipoyl-E2/H (M00881)
Proline degradation, proline => glutamate (M00970)
UDP-GalNAcA biosynthesis, UDP-GlcNAc => UDP-GalNAcA (M01036)
UDP-GlcA/GalA biosynthesis, UDP-Glc => UDP-GlcA => UDP-GalA (M00999)
Zeaxanthin biosynthesis, lycopene => beta-carotene => zeaxanthin (M01045)
GDP-Man biosynthesis, Fru-6P => GDP-Man (M01000)

[Related pathways]
Glycolysis / Gluconeogenesis; Citrate cycle (TCA cycle); Pentose phosphate pathway; Pentose and glucuronate interconversions; Fructose and mannose metabolism; Galactose metabolism; Ascorbate and aldarate metabolism; Fatty acid biosynthesis; Fatty acid degradation; Ubiquinone and other terpenoid-quinone biosynthesis; Oxidative phosphorylation; Arginine biosynthesis; Purine metabolism; Pyrimidine metabolism; Alanine, aspartate and glutamate metabolism; Glycine, serine and threonine metabolism; Monobactam biosynthesis; Cysteine and methionine metabolism; Valine, leucine and isoleucine degradation; Valine, leucine and isoleucine biosynthesis; Lysine biosynthesis; Lysine degradation; Arginine and proline metabolism; Histidine metabolism; Tyrosine metabolism; Phenylalanine metabolism; Benzoate degradation; Tryptophan metabolism; Phenylalanine, tyrosine and tryptophan biosynthesis; beta-Alanine metabolism; Selenocompound metabolism; Cyanoamino acid metabolism; D-Amino acid metabolism; Glutathione metabolism; Starch and sucrose metabolism; Amino sugar and nucleotide sugar metabolism; Streptomycin biosynthesis; Polyketide sugar unit biosynthesis; Acarbose and validamycin biosynthesis; Lipopolysaccharide biosynthesis; O-Antigen nucleotide sugar biosynthesis; Exopolysaccharide biosynthesis; Peptidoglycan biosynthesis; Teichoic acid biosynthesis; Glycerolipid metabolism; Glycerophospholipid metabolism; Ether lipid metabolism; Linoleic acid metabolism; alpha-Linolenic acid metabolism; Sphingolipid metabolism; Pyruvate metabolism; Chloroalkane and chloroalkene degradation; Naphthalene degradation; Aminobenzoate degradation; Glyoxylate and dicarboxylate metabolism; Propanoate metabolism; Styrene degradation; Butanoate metabolism; One carbon pool by folate; Methane metabolism; Carbon fixation by Calvin cycle; Other carbon fixation pathways; Thiamine metabolism; Riboflavin metabolism; Vitamin B6 metabolism; Nicotinate and nicotinamide metabolism; Pantothenate and CoA biosynthesis; Biotin metabolism; Lipoic acid metabolism; Folate biosynthesis; Porphyrin metabolism; Terpenoid backbone biosynthesis; Carotenoid biosynthesis; Pinene, camphor and geraniol degradation; Nitrogen metabolism; Sulfur metabolism; Degradation of flavonoids; Biosynthesis of various plant secondary metabolites; Biosynthesis of unsaturated fatty acids
